AGORA2 Salmonella enterica subsp enterica serovar Agona str 13 E 05: CoA synthesis
Organism: Salmonella enterica subsp enterica serovar Agona str 13 E 05
13 reactions and 12 genes.

1. ATP:Pantothenate 4-Phosphotransferase (r0578), EC 2.7.1.33
   ATP + pantetheine <-> ADP + H+ + Pantetheine 4-phosphate  (cytosol)
   Genes: 1265638.3.4183_7.peg

2. Phosphopantetheine Adenylyltransferase (Ec 2.7.7.3) (PTPAT)
   ATP + H+ + Pantetheine 4-phosphate -> Dephospho-CoA + Diphosphate  (cytosol)
   Genes: 1265638.3.1531_15.peg

3. Dephospho Coenzyme A Kinase (DPCOAK), EC 2.7.1.24
   ATP + Dephospho-CoA -> ADP + CoA + H+  (cytosol)
   Genes: 1265638.3.1246_12.peg

4. 2 dehydropantoate formaldehyde lyase 3 methyl 2 oxobutanoate forming (2DHPL)
   2-Dehydropantoate <-> 3-methyl-2-oxobutanoate + formaldehyde  (cytosol)
   Genes: SA13_RS28325

5. 3-methyl-2-oxobutanoate hydroxymethyltransferase (MOHMT), EC 2.1.2.11
   3-methyl-2-oxobutanoate + H2O + 5,10-Methylenetetrahydrofolate -> 2-Dehydropantoate + 5,6,7,8-Tetrahydrofolate  (cytosol)
   Genes: 1265638.3.4454.peg

6. 2-dehydropantoate 2-reductase (DPR), EC 1.1.1.169
   2-Dehydropantoate + H+ + NADPH -> NADP+ + (R)-Pantoate  (cytosol)
   Genes: 1265638.3.2093.peg or 1265638.3.487.peg

7. pantothenate synthase (PANTS), EC 6.3.2.1
   beta-alanine + ATP + (R)-Pantoate -> AMP + H+ + (R)-Pantothenate + Diphosphate  (cytosol)
   Genes: 1265638.3.4453.peg

8. Pantothenate Kinase (PNTK), EC 2.7.1.33
   ATP + (R)-Pantothenate -> D-4-Phosphopantothenate + ADP + H+  (cytosol)
   Genes: 1265638.3.4183_7.peg

9. Phosphopantothenate-Cysteine Ligase (PPNCL3), EC 6.3.2.-, 6.3.2.5
   D-4-Phosphopantothenate + ATP + L-cysteine -> N-((R)-4-Phosphopantothenoyl)-L-cysteine + AMP + H+ + Diphosphate  (cytosol)
   Genes: SA13_RS13830

10. Phosphopantothenoylcysteine Decarboxylase (PPCDC), EC 4.1.1.36
   N-((R)-4-Phosphopantothenoyl)-L-cysteine + H+ -> CO2 + Pantetheine 4-phosphate  (cytosol)
   Genes: 1265638.3.1526.peg

11. (R)-4-Phosphopantothenate:L-Cysteine Ligase Ec:6.3.2.5 (r0671)
   D-4-Phosphopantothenate + CTP + L-cysteine -> N-((R)-4-Phosphopantothenoyl)-L-cysteine + CMP + H+ + Diphosphate  (cytosol)
   Genes: 1265638.3.1526.peg

12. acyl-carrier protein synthase (ACPS1), EC 2.7.8.7
   apoprotein + CoA -> acyl carrier protein + H+ + adenosine 3,5-bismonophosphate(4-)  (cytosol)
   Genes: SA13_RS16460

13. [acyl-carrier-protein] phosphodiesterase (ACPpds), EC 3.1.4.14
   acyl carrier protein + H2O -> apoprotein + H+ + Pantetheine 4-phosphate  (cytosol)
   Genes: SA13_RS09030